One subsystem of Caulobacter crescentus CB15 (ModelSEED/ProjectNotebooks), a genome-scale metabolic model of Caulobacter vibrioides CB15: 4 reactions and 5 genes.
The model file names no subsystems; reactions are grouped by the subsystem or pathway that their identifiers have in BiGG, VMH, KEGG or MetaCyc, so a group may be only a fragment of its pathway.

1. ammonium-hydroxide:NADP+ oxidoreductase, EC 1.6.6.-, 1.7.1.15, 1.7.1.4
   3 NADH + Nitrite + 5 H+ → NH3 + 3 NAD + 2 H2O  (cytosol)
   Genes: peg_613 and peg_614 and peg_612

2. ammonium-hydroxide:NAD(P)+ oxidoreductase, EC 1.7.1.4
   Nitrite + 3 NADPH + 5 H+ → NH3 + 3 NADP + 2 H2O  (cytosol)
   Genes: peg_613 and peg_612

3. Carbonic acid hydro-lyase, EC 4.2.1.1
   H+ + H2CO3 ⇌ H2O + CO2  (cytosol)
   Genes: peg_3543 or peg_3546

4. carbamate hydro-lyase, EC 3.5.1.110, 4.2.1.104
   Carbamate + 2 H+ ⇌ NH3 + CO2  (cytosol)
   Genes: none (spontaneous)

Genes: peg_613, peg_614, peg_612, peg_3543, peg_3546

Subsystem: Nitrogen metabolism